# 2-Oxocarboxylic acid metabolism - Flavobacterium soyae
KEGG pathway fsf01210
Organism: Flavobacterium soyae (Prokaryotes > Bacteria > Bacteroidota > Flavobacterium)
Genes are placed on KEGG's reference pathway by orthology. The organism may not use every step.
Only part of this genome's gene assignments is listed here.
Class: Pathway map

2-Oxocarboxylic acids, also called 2-oxo acids and alpha-keto acids, are the most elementary set of metabolites that includes pyruvate (2-oxopropanoate), 2-oxobutanoate, oxaloacetate (2-oxosuccinate) and 2-oxoglutarate. This diagram illustrates the architecture of chain extension and modification reaction modules for 2-oxocarboxylic acids. The chain extension module RM001 is a tricarboxylic pathway where acetyl-CoA derived carbon is used to extend the chain length by one. The chain modification modules RM002 (including RM032) and RM033, together with a reductive amination step (RC00006 or RC00036), generate basic and branched-chain amino acids, respectively. The modification module RM030 is used in the biosynthesis of glucosinolates, a class of plant secondary metabolites, for conversion to oxime followed by addition of thio-glucose moiety. Furthermore, the chain extension from 2-oxoadipate to 2-oxosuberate is followed by coenzyme B biosynthesis in methonogenic archaea.

## Valine/isoleucine biosynthesis, pyruvate => valine / 2-oxobutanoate => isoleucine (module M00019, complete in this genome)
(1) Pyruvate => (S)-2-Acetolactate. (S)-2-Acetolactate + CO2 <=> 2 Pyruvate (R00226, EC 2.2.1.6). Catalysed by acetolactate synthase I/II/III large subunit: ilvB (AABD74_16130); acetolactate synthase I/III small subunit: ilvN (AABD74_16135).
(2) (S)-2-Acetolactate <=> 3-Hydroxy-3-methyl-2-oxobutanoic acid (R05071, EC 1.1.1.86). Catalysed by ketol-acid reductoisomerase: ilvC (AABD74_16140).
(3) 3-Hydroxy-3-methyl-2-oxobutanoic acid => (R)-2,3-Dihydroxy-3-methylbutanoate. (R)-2,3-Dihydroxy-3-methylbutanoate + NADP+ <=> 3-Hydroxy-3-methyl-2-oxobutanoic acid + NADPH + H+ (R04440, EC 1.1.1.86). Catalysed by ketol-acid reductoisomerase: ilvC.
- Alternative to steps 2-3: (S)-2-Acetolactate => (R)-2,3-Dihydroxy-3-methylbutanoate. (R)-2,3-Dihydroxy-3-methylbutanoate + NADP+ <=> (S)-2-Acetolactate + NADPH + H+ (R04439, EC 1.1.1.86). Catalysed by ketol-acid reductoisomerase: ilvC.
(4) (R)-2,3-Dihydroxy-3-methylbutanoate => 3-Methyl-2-oxobutanoic acid. (R)-2,3-Dihydroxy-3-methylbutanoate <=> 3-Methyl-2-oxobutanoic acid + H2O (R04441, EC 4.2.1.9). Catalysed by dihydroxy-acid dehydratase: ilvD (AABD74_16125).
(5) 3-Methyl-2-oxobutanoic acid <=> L-Valine. Reaction R01214.
(6) New starting compound: 2-Oxobutanoate => (S)-2-Aceto-2-hydroxybutanoate. Pyruvate + 2-Oxobutanoate <=> (S)-2-Aceto-2-hydroxybutanoate + CO2 (R08648, EC 2.2.1.6). Catalysed by acetolactate synthase I/II/III large subunit: ilvB; acetolactate synthase I/III small subunit: ilvN.
(7) (S)-2-Aceto-2-hydroxybutanoate <=> (R)-3-Hydroxy-3-methyl-2-oxopentanoate (R05069, EC 1.1.1.86). Catalysed by ketol-acid reductoisomerase: ilvC.
(8) (R)-3-Hydroxy-3-methyl-2-oxopentanoate => (R)-2,3-Dihydroxy-3-methylpentanoate. (R)-2,3-Dihydroxy-3-methylpentanoate + NADP+ <=> (R)-3-Hydroxy-3-methyl-2-oxopentanoate + NADPH + H+ (R05068, EC 1.1.1.86). Catalysed by ketol-acid reductoisomerase: ilvC.
(9) (R)-2,3-Dihydroxy-3-methylpentanoate => (S)-3-Methyl-2-oxopentanoic acid. (R)-2,3-Dihydroxy-3-methylpentanoate <=> (S)-3-Methyl-2-oxopentanoic acid + H2O (R05070, EC 4.2.1.9). Catalysed by dihydroxy-acid dehydratase: ilvD.
(10) (S)-3-Methyl-2-oxopentanoic acid <=> L-Isoleucine. Reaction R02199.

## Leucine biosynthesis, 2-oxoisovalerate => 2-oxoisocaproate (module M00432, complete in this genome)
(1) 3-Methyl-2-oxobutanoic acid + Acetyl-CoA => alpha-Isopropylmalate. alpha-Isopropylmalate + CoA <=> Acetyl-CoA + 3-Methyl-2-oxobutanoic acid + H2O (R01213, EC 2.3.3.13). Catalysed by 2-isopropylmalate synthase: AABD74_16115.
(2) alpha-Isopropylmalate => (2R,3S)-3-Isopropylmalate. alpha-Isopropylmalate <=> 2-Isopropylmaleate + H2O (R03968, EC 4.2.1.33). Catalysed by 3-isopropylmalate/(R)-2-methylmalate dehydratase large subunit: leuC (AABD74_06360); 3-isopropylmalate/(R)-2-methylmalate dehydratase small subunit: leuD (AABD74_06355). Then: (2R,3S)-3-Isopropylmalate <=> 2-Isopropylmaleate + H2O (R04001, EC 4.2.1.33). Catalysed by 3-isopropylmalate/(R)-2-methylmalate dehydratase large subunit: leuC; 3-isopropylmalate/(R)-2-methylmalate dehydratase small subunit: leuD.
(3) (2R,3S)-3-Isopropylmalate => 4-Methyl-2-oxopentanoate. (2R,3S)-3-Isopropylmalate + NAD+ <=> (2S)-2-Isopropyl-3-oxosuccinate + NADH + H+ (R04426, EC 1.1.1.85). Catalysed by 3-isopropylmalate dehydrogenase: leuB (AABD74_06345), leuB (AABD74_16120). Then: 4-Methyl-2-oxopentanoate + CO2 <=> (2S)-2-Isopropyl-3-oxosuccinate (R01652). Non-enzymatic.

## Isoleucine biosynthesis, pyruvate => 2-oxobutanoate (module M00535, complete in this genome)
(1) Pyruvate => (R)-2-Methylmalate. Reaction R07399.
(2) (R)-2-Methylmalate => 2-Methylmaleate. (R)-2-Methylmalate <=> 2-Methylmaleate + H2O (R03896, EC 4.2.1.35). Catalysed by 3-isopropylmalate/(R)-2-methylmalate dehydratase large subunit: leuC; 3-isopropylmalate/(R)-2-methylmalate dehydratase small subunit: leuD.
(3) 2-Methylmaleate => D-erythro-3-Methylmalate. 2-Methylmaleate + H2O <=> D-erythro-3-Methylmalate (R03898, EC 4.2.1.35). Catalysed by 3-isopropylmalate/(R)-2-methylmalate dehydratase large subunit: leuC; 3-isopropylmalate/(R)-2-methylmalate dehydratase small subunit: leuD.
(4) D-erythro-3-Methylmalate => 2-Oxobutanoate. 2-Oxobutanoate + CO2 + NADH + H+ <=> D-erythro-3-Methylmalate + NAD+ (R00994, EC 1.1.1.85). Catalysed by 3-isopropylmalate dehydrogenase: leuB.

## Ornithine biosynthesis, glutamate => ornithine (module M00028, partly present)
(1) L-Glutamate => N-Acetyl-L-glutamate. Reaction R00259.
(2) N-Acetyl-L-glutamate => N-Acetyl-L-glutamate 5-phosphate. ATP + N-Acetyl-L-glutamate <=> ADP + N-Acetyl-L-glutamate 5-phosphate (R02649, EC 2.7.2.8). Catalysed by acetylglutamate kinase: argB (AABD74_13885).
(3) N-Acetyl-L-glutamate 5-phosphate => N-Acetyl-L-glutamate 5-semialdehyde. N-Acetyl-L-glutamate 5-semialdehyde + Orthophosphate + NADP+ <=> N-Acetyl-L-glutamate 5-phosphate + NADPH + H+ (R03443, EC 1.2.1.38). Catalysed by N-acetyl-gamma-glutamyl-phosphate reductase: argC (AABD74_13860).
(4) N-Acetyl-L-glutamate 5-semialdehyde => N-Acetylornithine. N-Acetylornithine + 2-Oxoglutarate <=> N-Acetyl-L-glutamate 5-semialdehyde + L-Glutamate (R02283, EC 2.6.1.11). Catalysed by acetylornithine/N-succinyldiaminopimelate aminotransferase: AABD74_13170, AABD74_13865.
(5) N-Acetylornithine => L-Ornithine. Reaction R00669 or R02282.

## Further reactions
- Links 2-Oxoglutarate + L-Phenylalanine and L-Glutamate + Phenylpyruvate. L-Phenylalanine + 2-Oxoglutarate <=> Phenylpyruvate + L-Glutamate (R00694, EC 2.6.1.1). Catalysed by aspartate aminotransferase: AABD74_08560, AABD74_11645.
- Links 2-Oxoglutarate + L-Tyrosine and L-Glutamate + 3-(4-Hydroxyphenyl)pyruvate. L-Tyrosine + 2-Oxoglutarate <=> 3-(4-Hydroxyphenyl)pyruvate + L-Glutamate (R00734, EC 2.6.1.1). Catalysed by aspartate aminotransferase: AABD74_08560, AABD74_11645.
- 2-Oxoglutarate => Succinyl-CoA. 2-Oxoglutarate + CoA + NAD+ <=> Succinyl-CoA + CO2 + NADH + H+ (R08549, EC 1.2.1.105). Catalysed by dihydrolipoyl dehydrogenase: lpdA (AABD74_11035), lpdA (AABD74_20295); 2-oxoglutarate dehydrogenase E2 component (dihydrolipoamide succinyltransferase): odhB (AABD74_06090), AABD74_21825.
- 2-Oxoadipate => Glutaryl-CoA. 2-Oxoadipate + CoA + NAD+ <=> Glutaryl-CoA + CO2 + NADH + H+ (R01933, EC 1.2.1.-). Catalysed by dihydrolipoyl dehydrogenase: lpdA; 2-oxoglutarate dehydrogenase E2 component (dihydrolipoamide succinyltransferase): odhB, AABD74_21825.
- Pyruvate => Acetyl-CoA. Pyruvate + CoA + NAD+ <=> Acetyl-CoA + CO2 + NADH + H+ (R00209, EC 1.2.1.104). Catalysed by pyruvate dehydrogenase E1 component subunit alpha: pdhA (AABD74_07555); dihydrolipoyl dehydrogenase: lpdA; pyruvate dehydrogenase E2 component (dihydrolipoyllysine-residue acetyltransferase): AABD74_07550.
- 3-Methyl-2-oxobutanoic acid => 2-Methylpropanoyl-CoA. 3-Methyl-2-oxobutanoic acid + CoA + NAD+ <=> 2-Methylpropanoyl-CoA + CO2 + NADH + H+ (R01210, EC 1.2.1.25). Catalysed by dihydrolipoyl dehydrogenase: lpdA.
- (S)-3-Methyl-2-oxopentanoic acid => (S)-2-Methylbutanoyl-CoA. (S)-3-Methyl-2-oxopentanoic acid + CoA + NAD+ <=> (S)-2-Methylbutanoyl-CoA + CO2 + NADH + H+ (R03171, EC 1.2.1.25). Catalysed by dihydrolipoyl dehydrogenase: lpdA.
- Oxaloacetate <=> L-Aspartate. L-Aspartate + 2-Oxoglutarate <=> Oxaloacetate + L-Glutamate (R00355, EC 2.6.1.1). Catalysed by aspartate aminotransferase: AABD74_08560, AABD74_11645.
- alpha-Isopropylmalate => (2R,3S)-3-Isopropylmalate. (2R,3S)-3-Isopropylmalate <=> alpha-Isopropylmalate (R10170, EC 4.2.1.33). Catalysed by 3-isopropylmalate/(R)-2-methylmalate dehydratase large subunit: leuC; 3-isopropylmalate/(R)-2-methylmalate dehydratase small subunit: leuD.
- (2R,3S)-3-Isopropylmalate => 4-Methyl-2-oxopentanoate. (2R,3S)-3-Isopropylmalate + NAD+ <=> 4-Methyl-2-oxopentanoate + CO2 + NADH + H+ (R10052, EC 1.1.1.85). Catalysed by 3-isopropylmalate dehydrogenase: leuB.
- 4-Methyl-2-oxopentanoate => 3-Methylbutanoyl-CoA. 4-Methyl-2-oxopentanoate + CoA + NAD+ <=> 3-Methylbutanoyl-CoA + CO2 + NADH + H+ (R01651, EC 1.2.1.25). Catalysed by dihydrolipoyl dehydrogenase: lpdA.
- 2-(2'-Methylthio)ethylmalic acid <=> 3-(2'-Methylthio)ethylmalic acid (R08620, EC 4.2.1.170). Catalysed by 3-isopropylmalate/(R)-2-methylmalate dehydratase large subunit: leuC.
- 2-(3'-Methylthio)propylmalic acid <=> 3-(3'-Methylthio)propylmalic acid (R08624, EC 4.2.1.170). Catalysed by 3-isopropylmalate/(R)-2-methylmalate dehydratase large subunit: leuC.
- 2-(4'-Methylthio)butylmalic acid <=> 3-(4'-Methylthio)butylmalic acid (R08628, EC 4.2.1.170). Catalysed by 3-isopropylmalate/(R)-2-methylmalate dehydratase large subunit: leuC.
- 2-(5'-Methylthio)pentylmalic acid <=> 3-(5'-Methylthio)pentylmalic acid (R08634, EC 4.2.1.170). Catalysed by 3-isopropylmalate/(R)-2-methylmalate dehydratase large subunit: leuC.
- 2-(6'-Methylthio)hexylmalic acid <=> 3-(6'-Methylthio)hexylmalic acid (R08641, EC 4.2.1.170). Catalysed by 3-isopropylmalate/(R)-2-methylmalate dehydratase large subunit: leuC.
- 2-(7'-Methylthio)heptylmalic acid <=> 3-(7'-Methylthio)heptylmalic acid (R08645, EC 4.2.1.170). Catalysed by 3-isopropylmalate/(R)-2-methylmalate dehydratase large subunit: leuC.

## Modules complete in this genome
- Valine/isoleucine biosynthesis, pyruvate => valine / 2-oxobutanoate => isoleucine (M00019)
- Citrate cycle, second carbon oxidation, 2-oxoglutarate => oxaloacetate (M00011)
- Isoleucine biosynthesis, pyruvate => 2-oxobutanoate (M00535)
- Leucine biosynthesis, 2-oxoisovalerate => 2-oxoisocaproate (M00432)
